One subsystem of JX_bin_31_pep (JianfengLiu1/Biohydrogen_GEMs_iMeta), a genome-scale metabolic model of an organism or community that the file does not name: 6 reactions and 1 gene.
The model file names no subsystems; reactions are grouped by the subsystem or pathway that their identifiers have in BiGG, VMH, KEGG or MetaCyc, so a group may be only a fragment of its pathway.

- H2O + NADH → (R)-NADHX in the cytosol. NADH hydratase, spontaneous (no gene).
- Adenosine 5'-(3-{5-[(2S)-5-carbamoyl-2-hydroxy-3,4-dihydropyridin-1-yl]-5-deoxy-?-D-ribofuranosyl} dihydrogen diphosphate) ⇌ (R)-NADHX in the cytosol. NADHX epimerase, encoded by JX_bin_31_GM001013.
- ADP + Adenosine 5'-(3-{5-[(2S)-5-carbamoyl-2-hydroxy-3,4-dihydropyridin-1-yl]-5-deoxy-?-D-ribofuranosyl} dihydrogen diphosphate) → AMP + H+ + NADH + Phosphate in the cytosol. NADHX dehydratase, encoded by JX_bin_31_GM001013.
- H2O + NADPH → (R)-NADPHX in the cytosol. NADPH hydratase, spontaneous (no gene).
- (R)-NADPHX ⇌ (S)-NADPHX in the cytosol. NADPHX epimerase, encoded by JX_bin_31_GM001013.
- ADP + (S)-NADPHX → AMP + H+ + NADPH + Phosphate in the cytosol. NADPHX dehydratase, encoded by JX_bin_31_GM001013.

Subsystem: Metabolite Repair